Pathway: Metabolic pathways - Serratia sp. AS12 (part 1 of 11)
KEGG pathway srs01100
Organism: Serratia sp. AS12 (Prokaryotes > Bacteria > Enterobacteria > Serratia)
Genes are placed on KEGG's reference pathway by orthology. The organism may not use every step.
Class: Pathway map

Fatty acid biosynthesis, elongation (module M00083, complete in this genome):
Step 1: Acetyl-[acyl-carrier protein] + Malonyl-[acyl-carrier protein] <=> Acetoacetyl-[acp]. Acetyl-[acyl-carrier protein] + Malonyl-[acyl-carrier protein] <=> Acetoacetyl-[acp] + CO2 + Acyl-carrier protein (R04355, EC 2.3.1.179, 2.3.1.41). Catalysed by 3-oxoacyl-[acyl-carrier-protein] synthase I: SerAS12_0824, SerAS12_3560; 3-oxoacyl-[acyl-carrier-protein] synthase II: SerAS12_0827, SerAS12_1721, SerAS12_1853, SerAS12_4047.
Step 2: Acetoacetyl-[acp] <=> (3R)-3-Hydroxybutanoyl-[acyl-carrier protein]. (3R)-3-Hydroxybutanoyl-[acyl-carrier protein] + NADP+ <=> Acetoacetyl-[acp] + NADPH + H+ (R04533, EC 1.1.1.100). Catalysed by 3-oxoacyl-[acyl-carrier protein] reductase: SerAS12_0087, SerAS12_0559, SerAS12_0826, SerAS12_1851, SerAS12_3922, SerAS12_4280, SerAS12_4542.
Step 3: (3R)-3-Hydroxybutanoyl-[acyl-carrier protein] <=> But-2-enoyl-[acyl-carrier protein]. (3R)-3-Hydroxybutanoyl-[acyl-carrier protein] <=> But-2-enoyl-[acyl-carrier protein] + H2O (R04428, EC 4.2.1.59). Catalysed by 3-hydroxyacyl-[acyl-carrier protein] dehydratase / trans-2-decenoyl-[acyl-carrier protein] isomerase: SerAS12_1723; 3-hydroxyacyl-[acyl-carrier-protein] dehydratase: SerAS12_2362, SerAS12_3969.
Step 4: But-2-enoyl-[acyl-carrier protein] <=> Butyryl-[acp]. Butyryl-[acp] + NAD+ <=> But-2-enoyl-[acyl-carrier protein] + NADH + H+ (R04429, EC 1.3.1.9). Catalysed by enoyl-[acyl-carrier protein] reductase / trans-2-enoyl-CoA reductase (NAD+): SerAS12_1905.
Step 5: Butyryl-[acp] + Malonyl-[acyl-carrier protein] <=> 3-Oxohexanoyl-[acp]. Butyryl-[acp] + Malonyl-[acyl-carrier protein] <=> 3-Oxohexanoyl-[acp] + CO2 + Acyl-carrier protein (R04952, EC 2.3.1.179, 2.3.1.41). Catalysed by 3-oxoacyl-[acyl-carrier-protein] synthase I: SerAS12_0824, SerAS12_3560; 3-oxoacyl-[acyl-carrier-protein] synthase II: SerAS12_0827, SerAS12_1721, SerAS12_1853, SerAS12_4047.
Step 6: 3-Oxohexanoyl-[acp] <=> (3R)-3-Hydroxyhexanoyl-[acyl-carrier protein]. (3R)-3-Hydroxyhexanoyl-[acyl-carrier protein] + NADP+ <=> 3-Oxohexanoyl-[acp] + NADPH + H+ (R04953, EC 1.1.1.100). Catalysed by 3-oxoacyl-[acyl-carrier protein] reductase: SerAS12_0087, SerAS12_0559, SerAS12_0826, SerAS12_1851, SerAS12_3922, SerAS12_4280, SerAS12_4542.
Step 7: (3R)-3-Hydroxyhexanoyl-[acyl-carrier protein] <=> trans-Hex-2-enoyl-[acp]. (3R)-3-Hydroxyhexanoyl-[acyl-carrier protein] <=> trans-Hex-2-enoyl-[acp] + H2O (R04954, EC 4.2.1.59). Catalysed by 3-hydroxyacyl-[acyl-carrier protein] dehydratase / trans-2-decenoyl-[acyl-carrier protein] isomerase: SerAS12_1723; 3-hydroxyacyl-[acyl-carrier-protein] dehydratase: SerAS12_2362, SerAS12_3969.
Step 8: trans-Hex-2-enoyl-[acp] <=> Hexanoyl-[acp]. Hexanoyl-[acp] + NAD+ <=> trans-Hex-2-enoyl-[acp] + NADH + H+ (R04955, EC 1.3.1.9). Catalysed by enoyl-[acyl-carrier protein] reductase / trans-2-enoyl-CoA reductase (NAD+): SerAS12_1905.
Step 9: Hexanoyl-[acp] + Malonyl-[acyl-carrier protein] <=> 3-Oxooctanoyl-[acp]. Hexanoyl-[acp] + Malonyl-[acyl-carrier protein] <=> 3-Oxooctanoyl-[acp] + CO2 + Acyl-carrier protein (R04957, EC 2.3.1.179, 2.3.1.41). Catalysed by 3-oxoacyl-[acyl-carrier-protein] synthase I: SerAS12_0824, SerAS12_3560; 3-oxoacyl-[acyl-carrier-protein] synthase II: SerAS12_0827, SerAS12_1721, SerAS12_1853, SerAS12_4047.
Step 10: 3-Oxooctanoyl-[acp] <=> (3R)-3-Hydroxyoctanoyl-[acyl-carrier protein]. (3R)-3-Hydroxyoctanoyl-[acyl-carrier protein] + NADP+ <=> 3-Oxooctanoyl-[acp] + NADPH + H+ (R04536, EC 1.1.1.100). Catalysed by 3-oxoacyl-[acyl-carrier protein] reductase: SerAS12_0087, SerAS12_0559, SerAS12_0826, SerAS12_1851, SerAS12_3922, SerAS12_4280, SerAS12_4542.
Step 11: (3R)-3-Hydroxyoctanoyl-[acyl-carrier protein] <=> trans-Oct-2-enoyl-[acp]. (3R)-3-Hydroxyoctanoyl-[acyl-carrier protein] <=> trans-Oct-2-enoyl-[acp] + H2O (R04537, EC 4.2.1.59). Catalysed by 3-hydroxyacyl-[acyl-carrier protein] dehydratase / trans-2-decenoyl-[acyl-carrier protein] isomerase: SerAS12_1723; 3-hydroxyacyl-[acyl-carrier-protein] dehydratase: SerAS12_2362, SerAS12_3969.
Step 12: trans-Oct-2-enoyl-[acp] <=> Octanoyl-[acp]. Octanoyl-[acp] + NAD+ <=> trans-Oct-2-enoyl-[acp] + NADH + H+ (R04958, EC 1.3.1.9). Catalysed by enoyl-[acyl-carrier protein] reductase / trans-2-enoyl-CoA reductase (NAD+): SerAS12_1905.
Step 13: Octanoyl-[acp] + Malonyl-[acyl-carrier protein] <=> 3-Oxodecanoyl-[acp]. Octanoyl-[acp] + Malonyl-[acyl-carrier protein] <=> 3-Oxodecanoyl-[acp] + CO2 + Acyl-carrier protein (R04960, EC 2.3.1.179, 2.3.1.41). Catalysed by 3-oxoacyl-[acyl-carrier-protein] synthase I: SerAS12_0824, SerAS12_3560; 3-oxoacyl-[acyl-carrier-protein] synthase II: SerAS12_0827, SerAS12_1721, SerAS12_1853, SerAS12_4047.
Step 14: 3-Oxodecanoyl-[acp] <=> (3R)-3-Hydroxydecanoyl-[acyl-carrier protein]. (3R)-3-Hydroxydecanoyl-[acyl-carrier protein] + NADP+ <=> 3-Oxodecanoyl-[acp] + NADPH (R04534, EC 1.1.1.100). Catalysed by 3-oxoacyl-[acyl-carrier protein] reductase: SerAS12_0087, SerAS12_0559, SerAS12_0826, SerAS12_1851, SerAS12_3922, SerAS12_4280, SerAS12_4542.
Step 15: (3R)-3-Hydroxydecanoyl-[acyl-carrier protein] <=> trans-Dec-2-enoyl-[acp]. (3R)-3-Hydroxydecanoyl-[acyl-carrier protein] <=> trans-Dec-2-enoyl-[acp] + H2O (R04535, EC 4.2.1.59). Catalysed by 3-hydroxyacyl-[acyl-carrier protein] dehydratase / trans-2-decenoyl-[acyl-carrier protein] isomerase: SerAS12_1723; 3-hydroxyacyl-[acyl-carrier-protein] dehydratase: SerAS12_2362, SerAS12_3969.
Step 16: trans-Dec-2-enoyl-[acp] <=> Decanoyl-[acp]. Decanoyl-[acp] + NAD+ <=> trans-Dec-2-enoyl-[acp] + NADH + H+ (R04961, EC 1.3.1.9). Catalysed by enoyl-[acyl-carrier protein] reductase / trans-2-enoyl-CoA reductase (NAD+): SerAS12_1905.
Step 17: Decanoyl-[acp] + Malonyl-[acyl-carrier protein] <=> 3-Oxododecanoyl-[acp]. Decanoyl-[acp] + Malonyl-[acyl-carrier protein] <=> 3-Oxododecanoyl-[acp] + CO2 + Acyl-carrier protein (R04963, EC 2.3.1.179, 2.3.1.41). Catalysed by 3-oxoacyl-[acyl-carrier-protein] synthase I: SerAS12_0824, SerAS12_3560; 3-oxoacyl-[acyl-carrier-protein] synthase II: SerAS12_0827, SerAS12_1721, SerAS12_1853, SerAS12_4047.
Step 18: 3-Oxododecanoyl-[acp] <=> (3R)-3-Hydroxydodecanoyl-[acyl-carrier protein]. (3R)-3-Hydroxydodecanoyl-[acyl-carrier protein] + NADP+ <=> 3-Oxododecanoyl-[acp] + NADPH + H+ (R04964, EC 1.1.1.100). Catalysed by 3-oxoacyl-[acyl-carrier protein] reductase: SerAS12_0087, SerAS12_0559, SerAS12_0826, SerAS12_1851, SerAS12_3922, SerAS12_4280, SerAS12_4542.
Step 19: (3R)-3-Hydroxydodecanoyl-[acyl-carrier protein] <=> trans-Dodec-2-enoyl-[acp]. (3R)-3-Hydroxydodecanoyl-[acyl-carrier protein] <=> trans-Dodec-2-enoyl-[acp] + H2O (R04965, EC 4.2.1.59). Catalysed by 3-hydroxyacyl-[acyl-carrier protein] dehydratase / trans-2-decenoyl-[acyl-carrier protein] isomerase: SerAS12_1723; 3-hydroxyacyl-[acyl-carrier-protein] dehydratase: SerAS12_2362, SerAS12_3969.
Step 20: trans-Dodec-2-enoyl-[acp] <=> Dodecanoyl-[acyl-carrier protein]. Dodecanoyl-[acyl-carrier protein] + NAD+ <=> trans-Dodec-2-enoyl-[acp] + NADH + H+ (R04724, EC 1.3.1.9). Catalysed by enoyl-[acyl-carrier protein] reductase / trans-2-enoyl-CoA reductase (NAD+): SerAS12_1905.
Step 21: Dodecanoyl-[acyl-carrier protein] + Malonyl-[acyl-carrier protein] <=> 3-Oxotetradecanoyl-[acp]. Dodecanoyl-[acyl-carrier protein] + Malonyl-[acyl-carrier protein] <=> 3-Oxotetradecanoyl-[acp] + CO2 + Acyl-carrier protein (R04726, EC 2.3.1.179, 2.3.1.41). Catalysed by 3-oxoacyl-[acyl-carrier-protein] synthase I: SerAS12_0824, SerAS12_3560; 3-oxoacyl-[acyl-carrier-protein] synthase II: SerAS12_0827, SerAS12_1721, SerAS12_1853, SerAS12_4047.
Step 22: 3-Oxotetradecanoyl-[acp] <=> (3R)-3-Hydroxytetradecanoyl-[acyl-carrier protein]. (3R)-3-Hydroxytetradecanoyl-[acyl-carrier protein] + NADP+ <=> 3-Oxotetradecanoyl-[acp] + NADPH + H+ (R04566, EC 1.1.1.100). Catalysed by 3-oxoacyl-[acyl-carrier protein] reductase: SerAS12_0087, SerAS12_0559, SerAS12_0826, SerAS12_1851, SerAS12_3922, SerAS12_4280, SerAS12_4542.
Step 23: (3R)-3-Hydroxytetradecanoyl-[acyl-carrier protein] <=> trans-Tetradec-2-enoyl-[acp]. (3R)-3-Hydroxytetradecanoyl-[acyl-carrier protein] <=> trans-Tetradec-2-enoyl-[acp] + H2O (R04568, EC 4.2.1.59). Catalysed by 3-hydroxyacyl-[acyl-carrier protein] dehydratase / trans-2-decenoyl-[acyl-carrier protein] isomerase: SerAS12_1723; 3-hydroxyacyl-[acyl-carrier-protein] dehydratase: SerAS12_2362, SerAS12_3969.
Step 24: trans-Tetradec-2-enoyl-[acp] <=> Tetradecanoyl-[acp]. Tetradecanoyl-[acp] + NAD+ <=> trans-Tetradec-2-enoyl-[acp] + NADH + H+ (R04966, EC 1.3.1.9). Catalysed by enoyl-[acyl-carrier protein] reductase / trans-2-enoyl-CoA reductase (NAD+): SerAS12_1905.
Step 25: Tetradecanoyl-[acp] + Malonyl-[acyl-carrier protein] <=> 3-Oxohexadecanoyl-[acp]. Tetradecanoyl-[acp] + Malonyl-[acyl-carrier protein] <=> 3-Oxohexadecanoyl-[acp] + CO2 + Acyl-carrier protein (R04968, EC 2.3.1.179, 2.3.1.41). Catalysed by 3-oxoacyl-[acyl-carrier-protein] synthase I: SerAS12_0824, SerAS12_3560; 3-oxoacyl-[acyl-carrier-protein] synthase II: SerAS12_0827, SerAS12_1721, SerAS12_1853, SerAS12_4047.
Step 26: 3-Oxohexadecanoyl-[acp] <=> (3R)-3-Hydroxypalmitoyl-[acyl-carrier protein]. (3R)-3-Hydroxypalmitoyl-[acyl-carrier protein] + NADP+ <=> 3-Oxohexadecanoyl-[acp] + NADPH + H+ (R04543, EC 1.1.1.100). Catalysed by 3-oxoacyl-[acyl-carrier protein] reductase: SerAS12_0087, SerAS12_0559, SerAS12_0826, SerAS12_1851, SerAS12_3922, SerAS12_4280, SerAS12_4542.
Step 27: (3R)-3-Hydroxypalmitoyl-[acyl-carrier protein] <=> trans-Hexadec-2-enoyl-[acp]. (3R)-3-Hydroxypalmitoyl-[acyl-carrier protein] <=> trans-Hexadec-2-enoyl-[acp] + H2O (R04544, EC 4.2.1.59). Catalysed by 3-hydroxyacyl-[acyl-carrier protein] dehydratase / trans-2-decenoyl-[acyl-carrier protein] isomerase: SerAS12_1723; 3-hydroxyacyl-[acyl-carrier-protein] dehydratase: SerAS12_2362, SerAS12_3969.
Step 28: trans-Hexadec-2-enoyl-[acp] <=> Hexadecanoyl-[acp]. Hexadecanoyl-[acp] + NAD+ <=> trans-Hexadec-2-enoyl-[acp] + NADH + H+ (R04969, EC 1.3.1.9). Catalysed by enoyl-[acyl-carrier protein] reductase / trans-2-enoyl-CoA reductase (NAD+): SerAS12_1905.

beta-Oxidation (module M00087, complete in this genome):
Step 1: Palmitoyl-CoA <=> trans-Hexadec-2-enoyl-CoA. Palmitoyl-CoA + FAD <=> trans-Hexadec-2-enoyl-CoA + FADH2 (R01279, EC 1.3.99.-). Catalysed by acyl-CoA dehydrogenase: SerAS12_0874.
Step 2: trans-Hexadec-2-enoyl-CoA <=> (S)-3-Hydroxyhexadecanoyl-CoA. (S)-3-Hydroxyhexadecanoyl-CoA <=> trans-Hexadec-2-enoyl-CoA + H2O (R04738, EC 4.2.1.17). Catalysed by enoyl-CoA hydratase: SerAS12_3149; 3-hydroxyacyl-CoA dehydrogenase / enoyl-CoA hydratase / 3-hydroxybutyryl-CoA epimerase: SerAS12_3570; 3-hydroxyacyl-CoA dehydrogenase / enoyl-CoA hydratase / 3-hydroxybutyryl-CoA epimerase / enoyl-CoA isomerase: SerAS12_0217.
Step 3: (S)-3-Hydroxyhexadecanoyl-CoA <=> 3-Oxopalmitoyl-CoA. (S)-3-Hydroxyhexadecanoyl-CoA + NAD+ <=> 3-Oxopalmitoyl-CoA + NADH + H+ (R04737, EC 1.1.1.35). Catalysed by 3-hydroxyacyl-CoA dehydrogenase / enoyl-CoA hydratase / 3-hydroxybutyryl-CoA epimerase: SerAS12_3570; 3-hydroxyacyl-CoA dehydrogenase / enoyl-CoA hydratase / 3-hydroxybutyryl-CoA epimerase / enoyl-CoA isomerase: SerAS12_0217.
Step 4: 3-Oxopalmitoyl-CoA <=> Tetradecanoyl-CoA + Acetyl-CoA. Tetradecanoyl-CoA + Acetyl-CoA <=> CoA + 3-Oxopalmitoyl-CoA (R03991, EC 2.3.1.16). Catalysed by acetyl-CoA acyltransferase: SerAS12_0216, SerAS12_3571.
Step 5: Tetradecanoyl-CoA <=> trans-Tetradec-2-enoyl-CoA. Tetradecanoyl-CoA + FAD <=> trans-Tetradec-2-enoyl-CoA + FADH2 (R03990, EC 1.3.99.-). Catalysed by acyl-CoA dehydrogenase: SerAS12_0874.
Step 6: trans-Tetradec-2-enoyl-CoA <=> (S)-3-Hydroxytetradecanoyl-CoA. (S)-3-Hydroxytetradecanoyl-CoA <=> trans-Tetradec-2-enoyl-CoA + H2O (R04740, EC 4.2.1.17). Catalysed by enoyl-CoA hydratase: SerAS12_3149; 3-hydroxyacyl-CoA dehydrogenase / enoyl-CoA hydratase / 3-hydroxybutyryl-CoA epimerase: SerAS12_3570; 3-hydroxyacyl-CoA dehydrogenase / enoyl-CoA hydratase / 3-hydroxybutyryl-CoA epimerase / enoyl-CoA isomerase: SerAS12_0217.
Step 7: (S)-3-Hydroxytetradecanoyl-CoA <=> 3-Oxotetradecanoyl-CoA. (S)-3-Hydroxytetradecanoyl-CoA + NAD+ <=> 3-Oxotetradecanoyl-CoA + NADH (R04739, EC 1.1.1.35). Catalysed by 3-hydroxyacyl-CoA dehydrogenase / enoyl-CoA hydratase / 3-hydroxybutyryl-CoA epimerase: SerAS12_3570; 3-hydroxyacyl-CoA dehydrogenase / enoyl-CoA hydratase / 3-hydroxybutyryl-CoA epimerase / enoyl-CoA isomerase: SerAS12_0217.
Step 8: 3-Oxotetradecanoyl-CoA <=> Lauroyl-CoA + Acetyl-CoA. Lauroyl-CoA + Acetyl-CoA <=> CoA + 3-Oxotetradecanoyl-CoA (R03858, EC 2.3.1.16). Catalysed by acetyl-CoA acyltransferase: SerAS12_0216, SerAS12_3571.
Step 9: Lauroyl-CoA <=> 2-trans-Dodecenoyl-CoA. Lauroyl-CoA + FAD <=> 2-trans-Dodecenoyl-CoA + FADH2 (R03857, EC 1.3.99.-). Catalysed by acyl-CoA dehydrogenase: SerAS12_0874.
Step 10: 2-trans-Dodecenoyl-CoA <=> (S)-3-Hydroxydodecanoyl-CoA. (S)-3-Hydroxydodecanoyl-CoA <=> 2-trans-Dodecenoyl-CoA + H2O (R04170, EC 4.2.1.17). Catalysed by enoyl-CoA hydratase: SerAS12_3149; 3-hydroxyacyl-CoA dehydrogenase / enoyl-CoA hydratase / 3-hydroxybutyryl-CoA epimerase: SerAS12_3570; 3-hydroxyacyl-CoA dehydrogenase / enoyl-CoA hydratase / 3-hydroxybutyryl-CoA epimerase / enoyl-CoA isomerase: SerAS12_0217.
Step 11: (S)-3-Hydroxydodecanoyl-CoA <=> 3-Oxododecanoyl-CoA. (S)-3-Hydroxydodecanoyl-CoA + NAD+ <=> 3-Oxododecanoyl-CoA + NADH + H+ (R04741, EC 1.1.1.35). Catalysed by 3-hydroxyacyl-CoA dehydrogenase / enoyl-CoA hydratase / 3-hydroxybutyryl-CoA epimerase: SerAS12_3570; 3-hydroxyacyl-CoA dehydrogenase / enoyl-CoA hydratase / 3-hydroxybutyryl-CoA epimerase / enoyl-CoA isomerase: SerAS12_0217.
Step 12: 3-Oxododecanoyl-CoA <=> Decanoyl-CoA + Acetyl-CoA. Decanoyl-CoA + Acetyl-CoA <=> CoA + 3-Oxododecanoyl-CoA (R04742, EC 2.3.1.16). Catalysed by acetyl-CoA acyltransferase: SerAS12_0216, SerAS12_3571.
Step 13: Decanoyl-CoA <=> trans-Dec-2-enoyl-CoA. Decanoyl-CoA + FAD <=> trans-Dec-2-enoyl-CoA + FADH2 (R04754, EC 1.3.99.-). Catalysed by acyl-CoA dehydrogenase: SerAS12_0874.
Step 14: trans-Dec-2-enoyl-CoA <=> (S)-Hydroxydecanoyl-CoA. (S)-Hydroxydecanoyl-CoA <=> trans-Dec-2-enoyl-CoA + H2O (R04744, EC 4.2.1.17). Catalysed by enoyl-CoA hydratase: SerAS12_3149; 3-hydroxyacyl-CoA dehydrogenase / enoyl-CoA hydratase / 3-hydroxybutyryl-CoA epimerase: SerAS12_3570; 3-hydroxyacyl-CoA dehydrogenase / enoyl-CoA hydratase / 3-hydroxybutyryl-CoA epimerase / enoyl-CoA isomerase: SerAS12_0217.
Step 15: (S)-Hydroxydecanoyl-CoA <=> 3-Oxodecanoyl-CoA. Reaction R04743. No gene is listed for this step.
Step 16: 3-Oxodecanoyl-CoA <=> Octanoyl-CoA + Acetyl-CoA. Octanoyl-CoA + Acetyl-CoA <=> CoA + 3-Oxodecanoyl-CoA (R03778, EC 2.3.1.16). Catalysed by acetyl-CoA acyltransferase: SerAS12_0216, SerAS12_3571.
Step 17: Octanoyl-CoA <=> trans-Oct-2-enoyl-CoA. Octanoyl-CoA + FAD <=> trans-Oct-2-enoyl-CoA + FADH2 (R03777, EC 1.3.99.-). Catalysed by acyl-CoA dehydrogenase: SerAS12_0874.
Step 18: trans-Oct-2-enoyl-CoA <=> (S)-3-Hydroxyoctanoyl-CoA. (S)-3-Hydroxyoctanoyl-CoA <=> trans-Oct-2-enoyl-CoA + H2O (R04746, EC 4.2.1.17). Catalysed by enoyl-CoA hydratase: SerAS12_3149; 3-hydroxyacyl-CoA dehydrogenase / enoyl-CoA hydratase / 3-hydroxybutyryl-CoA epimerase: SerAS12_3570; 3-hydroxyacyl-CoA dehydrogenase / enoyl-CoA hydratase / 3-hydroxybutyryl-CoA epimerase / enoyl-CoA isomerase: SerAS12_0217.
Step 19: (S)-3-Hydroxyoctanoyl-CoA <=> 3-Oxooctanoyl-CoA. (S)-3-Hydroxyoctanoyl-CoA + NAD+ <=> 3-Oxooctanoyl-CoA + NADH + H+ (R04745, EC 1.1.1.35). Catalysed by 3-hydroxyacyl-CoA dehydrogenase / enoyl-CoA hydratase / 3-hydroxybutyryl-CoA epimerase: SerAS12_3570; 3-hydroxyacyl-CoA dehydrogenase / enoyl-CoA hydratase / 3-hydroxybutyryl-CoA epimerase / enoyl-CoA isomerase: SerAS12_0217.
Step 20: 3-Oxooctanoyl-CoA <=> Hexanoyl-CoA + Acetyl-CoA. Hexanoyl-CoA + Acetyl-CoA <=> CoA + 3-Oxooctanoyl-CoA (R04747, EC 2.3.1.16). Catalysed by acetyl-CoA acyltransferase: SerAS12_0216, SerAS12_3571.
Step 21: Hexanoyl-CoA <=> trans-Hex-2-enoyl-CoA. Hexanoyl-CoA + FAD <=> trans-Hex-2-enoyl-CoA + FADH2 (R04751, EC 1.3.99.-). Catalysed by acyl-CoA dehydrogenase: SerAS12_0874.
Step 22: trans-Hex-2-enoyl-CoA <=> (S)-Hydroxyhexanoyl-CoA. (S)-Hydroxyhexanoyl-CoA <=> trans-Hex-2-enoyl-CoA + H2O (R04749, EC 4.2.1.17). Catalysed by enoyl-CoA hydratase: SerAS12_3149; 3-hydroxyacyl-CoA dehydrogenase / enoyl-CoA hydratase / 3-hydroxybutyryl-CoA epimerase: SerAS12_3570; 3-hydroxyacyl-CoA dehydrogenase / enoyl-CoA hydratase / 3-hydroxybutyryl-CoA epimerase / enoyl-CoA isomerase: SerAS12_0217.
Step 23: (S)-Hydroxyhexanoyl-CoA <=> 3-Oxohexanoyl-CoA. (S)-Hydroxyhexanoyl-CoA + NAD+ <=> 3-Oxohexanoyl-CoA + NADH + H+ (R04748, EC 1.1.1.35). Catalysed by 3-hydroxyacyl-CoA dehydrogenase / enoyl-CoA hydratase / 3-hydroxybutyryl-CoA epimerase: SerAS12_3570; 3-hydroxyacyl-CoA dehydrogenase / enoyl-CoA hydratase / 3-hydroxybutyryl-CoA epimerase / enoyl-CoA isomerase: SerAS12_0217.
Step 24: 3-Oxohexanoyl-CoA <=> Butanoyl-CoA + Acetyl-CoA. Acetyl-CoA + Butanoyl-CoA <=> CoA + 3-Oxohexanoyl-CoA (R01177, EC 2.3.1.16). Catalysed by acetyl-CoA acyltransferase: SerAS12_0216, SerAS12_3571.
Step 25: Butanoyl-CoA <=> Crotonoyl-CoA. Butanoyl-CoA + FAD <=> FADH2 + Crotonoyl-CoA (R01175, EC 1.3.99.-). Catalysed by acyl-CoA dehydrogenase: SerAS12_0874.
Step 26: Crotonoyl-CoA <=> (S)-3-Hydroxybutanoyl-CoA. (S)-3-Hydroxybutanoyl-CoA <=> Crotonoyl-CoA + H2O (R03026, EC 4.2.1.17). Catalysed by enoyl-CoA hydratase: SerAS12_3149; 3-hydroxyacyl-CoA dehydrogenase / enoyl-CoA hydratase / 3-hydroxybutyryl-CoA epimerase: SerAS12_3570; 3-hydroxyacyl-CoA dehydrogenase / enoyl-CoA hydratase / 3-hydroxybutyryl-CoA epimerase / enoyl-CoA isomerase: SerAS12_0217.
Step 27: (S)-3-Hydroxybutanoyl-CoA <=> Acetoacetyl-CoA. (S)-3-Hydroxybutanoyl-CoA + NAD+ <=> Acetoacetyl-CoA + NADH + H+ (R01975, EC 1.1.1.35). Catalysed by 3-hydroxyacyl-CoA dehydrogenase / enoyl-CoA hydratase / 3-hydroxybutyryl-CoA epimerase: SerAS12_3570; 3-hydroxyacyl-CoA dehydrogenase / enoyl-CoA hydratase / 3-hydroxybutyryl-CoA epimerase / enoyl-CoA isomerase: SerAS12_0217.
Step 28: Acetoacetyl-CoA <=> Acetyl-CoA. 2 Acetyl-CoA <=> CoA + Acetoacetyl-CoA (R00238, EC 2.3.1.16). Catalysed by acetyl-CoA acyltransferase: SerAS12_0216, SerAS12_3571.

Tetrahydrofolate biosynthesis, GTP => THF (module M00126, complete in this genome):
Step 1: GTP <=> Formamidopyrimidine nucleoside triphosphate. GTP + H2O <=> Formamidopyrimidine nucleoside triphosphate (R00428, EC 3.5.4.16). Catalysed by GTP cyclohydrolase IA: SerAS12_1529; GTP cyclohydrolase IB: SerAS12_2625.
Step 2: Formamidopyrimidine nucleoside triphosphate <=> 2,5-Diaminopyrimidine nucleoside triphosphate. Formamidopyrimidine nucleoside triphosphate + H2O <=> 2,5-Diaminopyrimidine nucleoside triphosphate + Formate (R05046, EC 3.5.4.16). Catalysed by GTP cyclohydrolase IA: SerAS12_1529; GTP cyclohydrolase IB: SerAS12_2625.
Step 3: 2,5-Diaminopyrimidine nucleoside triphosphate <=> 2,5-Diamino-6-(5'-triphosphoryl-3',4'-trihydroxy-2'-oxopentyl)-amino-4-oxopyrimidine (R05048, EC 3.5.4.16). Catalysed by GTP cyclohydrolase IA: SerAS12_1529; GTP cyclohydrolase IB: SerAS12_2625.
Step 4: 2,5-Diamino-6-(5'-triphosphoryl-3',4'-trihydroxy-2'-oxopentyl)-amino-4-oxopyrimidine <=> 7,8-Dihydroneopterin 3'-triphosphate. 7,8-Dihydroneopterin 3'-triphosphate + H2O <=> 2,5-Diamino-6-(5'-triphosphoryl-3',4'-trihydroxy-2'-oxopentyl)-amino-4-oxopyrimidine (R04639, EC 3.5.4.16). Catalysed by GTP cyclohydrolase IA: SerAS12_1529; GTP cyclohydrolase IB: SerAS12_2625.
Step 5: 7,8-Dihydroneopterin 3'-triphosphate <=> Dihydroneopterin phosphate. 7,8-Dihydroneopterin 3'-triphosphate + H2O <=> Dihydroneopterin phosphate + Diphosphate (R04638, EC 3.6.1.67). Catalysed by dihydroneopterin triphosphate diphosphatase: SerAS12_2874.
Step 6: Dihydroneopterin phosphate <=> 7,8-Dihydroneopterin. Reaction R04621. No gene is listed for this step.
* Alternative to steps 5-6: 7,8-Dihydroneopterin 3'-triphosphate <=> 7,8-Dihydroneopterin. 7,8-Dihydroneopterin 3'-triphosphate + 3 H2O <=> 7,8-Dihydroneopterin + 3 Orthophosphate (R04620, EC 3.1.3.1). Catalysed by alkaline phosphatase: SerAS12_1499, SerAS12_4394.
Step 7: 7,8-Dihydroneopterin <=> 6-(Hydroxymethyl)-7,8-dihydropterin. 7,8-Dihydroneopterin <=> Glycolaldehyde + 6-(Hydroxymethyl)-7,8-dihydropterin (R03504, EC 4.1.2.25). Catalysed by 7,8-dihydroneopterin aldolase/epimerase/oxygenase: SerAS12_4404.
Step 8: 6-(Hydroxymethyl)-7,8-dihydropterin <=> 6-Hydroxymethyl-7,8-dihydropterin diphosphate. ATP + 6-(Hydroxymethyl)-7,8-dihydropterin <=> AMP + 6-Hydroxymethyl-7,8-dihydropterin diphosphate (R03503, EC 2.7.6.3). Catalysed by 2-amino-4-hydroxy-6-hydroxymethyldihydropteridine diphosphokinase: SerAS12_4196.
Step 9: From the product of step 7: 6-(Hydroxymethyl)-7,8-dihydropterin <=> Dihydropteroate. 6-(Hydroxymethyl)-7,8-dihydropterin + 4-Aminobenzoate <=> Dihydropteroate + H2O (R03066, EC 2.5.1.15). Catalysed by dihydropteroate synthase: SerAS12_0424.
Step 10: From the product of step 8: 6-Hydroxymethyl-7,8-dihydropterin diphosphate <=> Dihydropteroate. 6-Hydroxymethyl-7,8-dihydropterin diphosphate + 4-Aminobenzoate <=> Diphosphate + Dihydropteroate (R03067, EC 2.5.1.15). Catalysed by dihydropteroate synthase: SerAS12_0424.
Step 11: Dihydropteroate <=> Dihydrofolate. ATP + Dihydropteroate + L-Glutamate <=> ADP + Orthophosphate + Dihydrofolate (R02237, EC 6.3.2.12, 6.3.2.17). Catalysed by dihydrofolate synthase / folylpolyglutamate synthase: SerAS12_3530.
Step 12: Dihydrofolate <=> Tetrahydrofolate. Tetrahydrofolate + NAD+ <=> Dihydrofolate + NADH + H+ (R00936, EC 1.5.1.3). Catalysed by dihydrofolate reductase: SerAS12_0654; dihydromonapterin reductase / dihydrofolate reductase: SerAS12_2584. Alternatively: Tetrahydrofolate + NADP+ <=> Dihydrofolate + NADPH + H+ (R00939, EC 1.5.1.3). Catalysed by dihydrofolate reductase: SerAS12_0654; dihydromonapterin reductase / dihydrofolate reductase: SerAS12_2584.

Citrate cycle (TCA cycle, Krebs cycle) (module M00009, complete in this genome):
Step 1: Acetyl-CoA + Oxaloacetate <=> Citrate. Citrate + CoA <=> Acetyl-CoA + H2O + Oxaloacetate (R00351, EC 2.3.3.1, 2.3.3.5). Catalysed by citrate synthase: SerAS12_1234; 2-methylcitrate synthase: SerAS12_4250.
Step 2: Citrate <=> Isocitrate. Citrate <=> cis-Aconitate + H2O (R01325, EC 4.2.1.3). Catalysed by aconitate hydratase 2 / 2-methylisocitrate dehydratase: SerAS12_4212; aconitate hydratase A / 2-methylisocitrate dehydratase: SerAS12_2650. Then: Isocitrate <=> cis-Aconitate + H2O (R01900, EC 4.2.1.3). Catalysed by aconitate hydratase 2 / 2-methylisocitrate dehydratase: SerAS12_4212; aconitate hydratase A / 2-methylisocitrate dehydratase: SerAS12_2650. Alternatively: Citrate <=> Isocitrate (R01324, EC 4.2.1.3). Catalysed by aconitate hydratase 2 / 2-methylisocitrate dehydratase: SerAS12_4212; aconitate hydratase A / 2-methylisocitrate dehydratase: SerAS12_2650.
Step 3: Isocitrate <=> 2-Oxoglutarate. Isocitrate + NADP+ <=> Oxalosuccinate + NADPH + H+ (R01899, EC 1.1.1.42). Catalysed by isocitrate dehydrogenase: SerAS12_1976. Then: Oxalosuccinate <=> 2-Oxoglutarate + CO2 (R00268, EC 1.1.1.42). Catalysed by isocitrate dehydrogenase: SerAS12_1976. Alternatively: Isocitrate + NADP+ <=> 2-Oxoglutarate + CO2 + NADPH + H+ (R00267, EC 1.1.1.42). Catalysed by isocitrate dehydrogenase: SerAS12_1976.
Step 4: 2-Oxoglutarate + Enzyme N6-(lipoyl)lysine => [Dihydrolipoyllysine-residue succinyltransferase] S-succinyldihydrolipoyllysine. 2-Oxoglutarate + Thiamin diphosphate <=> 3-Carboxy-1-hydroxypropyl-ThPP + CO2 (R00621, EC 1.2.4.2). Catalysed by 2-oxoglutarate dehydrogenase E1 component: SerAS12_1239. Then: 3-Carboxy-1-hydroxypropyl-ThPP + Enzyme N6-(lipoyl)lysine <=> [Dihydrolipoyllysine-residue succinyltransferase] S-succinyldihydrolipoyllysine + Thiamin diphosphate (R03316, EC 1.2.4.2). Catalysed by 2-oxoglutarate dehydrogenase E1 component: SerAS12_1239. Alternatively: 2-Oxoglutarate + Enzyme N6-(lipoyl)lysine <=> [Dihydrolipoyllysine-residue succinyltransferase] S-succinyldihydrolipoyllysine + CO2 (R01700, EC 1.2.4.2). Catalysed by 2-oxoglutarate dehydrogenase E1 component: SerAS12_1239.
Step 5: [Dihydrolipoyllysine-residue succinyltransferase] S-succinyldihydrolipoyllysine => Succinyl-CoA + Enzyme N6-(dihydrolipoyl)lysine. Succinyl-CoA + Enzyme N6-(dihydrolipoyl)lysine <=> CoA + [Dihydrolipoyllysine-residue succinyltransferase] S-succinyldihydrolipoyllysine (R02570, EC 2.3.1.61). Catalysed by 2-oxoglutarate dehydrogenase E2 component (dihydrolipoamide succinyltransferase): SerAS12_1240.
Step 6: Enzyme N6-(dihydrolipoyl)lysine <=> Enzyme N6-(lipoyl)lysine. Enzyme N6-(dihydrolipoyl)lysine + NAD+ <=> Enzyme N6-(lipoyl)lysine + NADH + H+ (R07618, EC 1.8.1.4). Catalysed by dihydrolipoyl dehydrogenase: SerAS12_3301, SerAS12_4213, SerAS12_4872.
Step 7: Succinyl-CoA <=> Succinate. ATP + Succinate + CoA <=> ADP + Orthophosphate + Succinyl-CoA (R00405, EC 6.2.1.5). Catalysed by succinyl-CoA synthetase alpha subunit: SerAS12_1242; succinyl-CoA synthetase beta subunit: SerAS12_1241.
Step 8: Succinate <=> Fumarate. Quinone + Succinate <=> Hydroquinone + Fumarate (R02164, EC 1.3.5.1). Catalysed by succinate dehydrogenase flavoprotein subunit: SerAS12_1237; succinate dehydrogenase iron-sulfur subunit: SerAS12_1238; succinate dehydrogenase cytochrome b subunit: SerAS12_1235; succinate dehydrogenase membrane anchor subunit: SerAS12_1236; succinate dehydrogenase flavoprotein subunit: SerAS12_0358; succinate dehydrogenase iron-sulfur subunit: SerAS12_0357; succinate dehydrogenase subunit C: SerAS12_0356; succinate dehydrogenase subunit D: SerAS12_0355.
Step 9: Fumarate <=> (S)-Malate. (S)-Malate <=> Fumarate + H2O (R01082, EC 4.2.1.2). Catalysed by fumarate hydratase, class I: SerAS12_4226; fumarate hydratase, class II: SerAS12_2226.
Step 10: (S)-Malate <=> Oxaloacetate. (S)-Malate + NAD+ <=> Oxaloacetate + NADH + H+ (R00342, EC 1.1.1.37). Catalysed by malate dehydrogenase: SerAS12_0409. Alternatively: (S)-Malate + Quinone <=> Oxaloacetate + Hydroquinone (R00361, EC 1.1.5.4). Catalysed by malate dehydrogenase (quinone): SerAS12_1495.

De novo purine biosynthesis, PRPP + glutamine => IMP (module M00048, complete in this genome):
Step 1: 5-Phospho-alpha-D-ribose 1-diphosphate + L-Glutamine <=> 5-Phosphoribosylamine. 5-Phosphoribosylamine + Diphosphate + L-Glutamate <=> L-Glutamine + 5-Phospho-alpha-D-ribose 1-diphosphate + H2O (R01072, EC 2.4.2.14). Catalysed by amidophosphoribosyltransferase: SerAS12_3527.
